One subsystem of Lactobacillus ruminis strain ATCC 27780 (Tjmoutinho/Lactobacillus), a genome-scale metabolic model of Ligilactobacillus ruminis: 3 reactions and 5 genes.
The model file names no subsystems; reactions are grouped by the subsystem or pathway that their identifiers have in BiGG, VMH, KEGG or MetaCyc, so a group may be only a fragment of its pathway.

1. 2-phenylacetamide amidohydrolase, EC 3.5.1.4
   H2O + H+ + 2-Phenylacetamide ⇌ NH3 + PACT  (cytosol)
   Genes: 1623_._10_._peg_._1725

2. acetaldehyde:NAD+ oxidoreductase (CoA-acetylating), EC 1.2.1.10
   NAD + CoA + Acetaldehyde ⇌ NADH + Acetyl-CoA + H+  (cytosol)
   Genes: 1623_._10_._peg_._200 or 1623_._10_._peg_._858

3. L-Phenylalanine:2-oxoglutarate aminotransferase, EC 2.6.1.1, 2.6.1.5, 2.6.1.57
   2-Oxoglutarate + L-Phenylalanine ⇌ L-Glutamate + Phenylpyruvate  (cytosol)
   Genes: 1623_._10_._peg_._257 or 1623_._10_._peg_._1939

Subsystem: Phenylalanine metabolism